326523.5 (emmamglass/ProbioticsAndWomensHealth): Glycolysis / Gluconeogenesis
Organism: Neisseria zoodegmatis
24 reactions and 36 genes.
The model file names no subsystems; reactions are grouped by the subsystem or pathway that their identifiers have in BiGG, VMH, KEGG or MetaCyc, so a group may be only a fragment of its pathway.
Identifiers like nzo:SAMEA4504057_2123 are KEGG genes, often of other species, which seem to stand in for this genome's matching genes.

reaction | equation | compartment | EC | gene rule | PMID
rxn38097_c: 1,6-Diphosphofructose aldolase | 1,6-di-O-phosphonato-beta-D-fructofuranose ⇌ Glycerone-phosphate + Glyceraldehyde3-phosphate | cytosol | 4.1.2.13 | nzo:SAMEA4504057_2123 | -
rxn33035_c: Triosephosphate Isomerase | Glyceraldehyde3-phosphate ⇌ Glycerone-phosphate | cytosol | 5.3.1.1 | nzo:SAMEA4504057_1044 | -
rxn38113_c: 3-phosphoglyceraldehyde dehydrogenase | NAD + Phosphate + Glyceraldehyde3-phosphate ⇌ 1,3-Bisphospho-D-glycerate + NADH + H+ | cytosol | 1.2.1.12, 1.2.1.59 | nzo:SAMEA4504057_0316 or nzo:SAMEA4504057_1812 | -
rxn38257_c: 3-PGK | ATP + 3-Phosphoglycerate ⇌ ADP + 1,3-Bisphospho-D-glycerate | cytosol | 2.7.2.3 | dsd:GD606_04755 or nzo:SAMEA4504057_0306 | -
rxn38359_c: ATP:alpha-D-glucose 6-phosphotransferase | ATP + ALPHA-D-GLUCOSE ⇌ 6-O-phosphonato-alpha-D-glucopyranose + ADP + H+ | cytosol | 2.7.1.1, 2.7.1.2 | upi:EJG51_007175 or nzo:SAMEA4504057_1618 | -
rxn38399_c: RXN-6182 | 6-O-phosphonato-alpha-D-glucopyranose ⇌ 6-O-phosphonato-beta-D-fructofuranose | cytosol | 5.3.1.9 | nzo:SAMEA4504057_0006 or nzo:SAMEA4504057_1616 | -
rxn30665_c: D-fructose 1,6-diphosphatase | H2O + 1,6-di-O-phosphonato-beta-D-fructofuranose ⇌ Phosphate + 6-O-phosphonato-beta-D-fructofuranose | cytosol | 3.1.3.11 | nzo:SAMEA4504057_1190 | -
rxn33404_c: Glucokinase | beta-D-Glucose + ATP ⇌ beta-D-Glucose 6-phosphate + ADP + H+ | cytosol | 2.7.1.1, 2.7.1.2 | upi:EJG51_007175 or nzo:SAMEA4504057_1618 | -
rxn34220_c: Glucose-6-Phosphate Isomerase | D-glucose-6-phosphate ⇌ beta-D-Glucose 6-phosphate | cytosol | 5.1.3.15, 5.3.1.9 | nzo:SAMEA4504057_0006 or nzo:SAMEA4504057_1616 or stek:AXG53_18125 | -
rxn33486_c: Glucose-6-Phosphate Isomerase | beta-D-Glucose 6-phosphate ⇌ D-fructose-6-phosphate | cytosol | 5.3.1.9 | nzo:SAMEA4504057_0006 or nzo:SAMEA4504057_1616 | -
rxn33867_c: Phosphoglucomutase | Glucose-1-phosphate ⇌ D-glucose-6-phosphate | cytosol | 5.4.2.2, 5.4.2.5 | salx:SALLE_v1c03860 or nzo:SAMEA4504057_1308 | -
rxn00519_c: Itp:Oxaloacetate Carboxy-Lyase (Adding Itp; Phosphoenolpyruvate-Forming) | Oxaloacetate + ITP → Phosphoenolpyruvate + CO2 + IDP | cytosol | 4.1.1.32 | tbz:BK011_03200 | -
rxn00305_c: Gtp:Oxaloacetate Carboxy-Lyase (Adding Gtp;Phosphoenolpyruvate-Forming) | Oxaloacetate + GTP ⇌ CO2 + GDP + Phosphoenolpyruvate | cytosol | 4.1.1.32 | tbz:BK011_03200 | -
rxn37953_c: 14-3-2-protein | 2-Phospho-D-glycerate ⇌ H2O + Phosphoenolpyruvate | cytosol | 4.2.1.11 | nzo:SAMEA4504057_2081 | -
rxn35242_c: ATP:pyruvate 2-O-phosphotransferase | ADP + Phosphoenolpyruvate + H+ ⇌ ATP + Pyruvate | cytosol | 2.7.1.40 | nzo:SAMEA4504057_0210 | -
rxn34240_c: (S)-Lactate:NAD+ oxidoreductase | NAD + L-Lactate ⇌ NADH + Pyruvate + H+ | cytosol | 1.1.1.27 | nzo:SAMEA4504057_0478 | -
rxn31361_c: pyruvate dehydrogenase E1 component alpha subunit | Pyruvate + TPP + H+ → 2-Hydroxyethyl-ThPP + CO2 | cytosol | 1.2.4.1, 2.2.1.6, 4.1.1.1 | nzo:SAMEA4504057_0880 or rub:GBA63_11955 or ppd:Ppro_1027 or nzo:SAMEA4504057_2060 or nzo:SAMEA4504057_2059 | -
rxn34254_c: 2-(alpha-Hydroxyethyl)thiamine diphosphate:lipoamide | Lipoamide + 2-Hydroxyethyl-ThPP ⇌ TPP + S-Acetyldihydrolipoamide | cytosol | 1.2.4.1 | nzo:SAMEA4504057_0880 or ppd:Ppro_1027 | -
rxn38077_c: DIHYDLIPACETRANS-RXN | Acetyl-CoA + Dihydrolipoamide ⇌ S-Acetyldihydrolipoamide + CoA | cytosol | 2.3.1.12 | nzo:SAMEA4504057_0881 or buo:BRPE64_DCDS00160 | -
rxn31329_c: Enzyme N6-(Dihydrolipoyl)Lysine:Nad+ Oxidoreductase; Dihydrolipoyl Dehydrogenase | Dihydrolipoamide-E + NAD ⇌ NADH + H+ + Enzyme N6-(lipoyl)lysine | cytosol | 1.8.1.4 | nzo:SAMEA4504057_1173 or nzo:SAMEA4504057_1371 or nzo:SAMEA4504057_0882 | -
rxn38034_c: ALCOHOL-DEHYDROG-RXN | Ethanol + NAD ⇌ NADH + H+ + Acetaldehyde | cytosol | 1.1.1.1, 1.1.1.71 | nzo:SAMEA4504057_0298 or nzo:SAMEA4504057_1662 or std:SPPN_10495 or nwe:SAMEA3174300_1348 | -
rxn31362_c: Aldehyde Dehydrogenase, Putative (Aldh) | H2O + NAD + Acetaldehyde ⇌ NADH + Acetate + 2 H+ | cytosol | 1.2.1.3, 1.2.1.5 | nzo:SAMEA4504057_1557 | -
rxn31758_c: Acetate--Coa Ligase (Adp-Forming) | Acetate + ATP + CoA ⇌ ADP + Phosphate + Acetyl-CoA | cytosol | 6.2.1.13 | hhg:XM38_017340 | -
rxn35234_c: 2-Phospho-D-glycerate 2,3-phosphomutase | 3-Phosphoglycerate ⇌ 2-Phospho-D-glycerate | cytosol | 5.4.2.1, 5.4.2.11, 5.4.2.12 | hee:hmeg3_21660 or nzo:SAMEA4504057_0505 | -